# De Novo Triacylglycerol Biosynthesis TG(i-20:0/20:0/i-21:0) (PW165585)

Organism: Bos taurus
Category: Metabolic
Propagated by homology from PW041028

## Description
A triglyceride (TG, triacylglycerol, TAG, or triacylglyceride) is an ester derived from glycerol and three fatty acids. Triglycerides are the main constituents of body fat in humans and other animals, as well as vegetable fat. They are also present in the blood to enable the bidirectional transference of adipose fat and blood glucose from the liver, and are a major component of human skin oils. (Wikipedia) De novo biosynthesis of triglycerides is also known as the phosphatidic acid pathway, and it is mainly associated with the liver and adipose tissue. All membrane-localized enzymes are coloured dark green in the image. First, dihydroxyacetone phosphate (or glycerone phosphate) from glycolysis is used by the cytosolic enzyme glycerol-3-phosphate dehydrogenase [NAD(+)] to synthesize sn-glycerol 3-phosphate. Second, the mitochondrial outer membrane enzyme glycerol-3-phosphate acyltransferase esterifies an acyl-group to the sn-1 position of sn-glycerol 3-phosphate to form 1-acyl-sn-glycerol 3-phosphate (lysophosphatidic acid or LPA). The next three steps are localized to the endoplasmic reticulum membrane. The enzyme 1-acyl-sn-glycerol-3-phosphate acyltransferase converts LPA into phosphatidic acid (1,2-diacyl-sn-glycerol 3-phosphate) by esterifying an acyl-group to the sn-2 position of the glycerol backbone. Next, magnesium-dependent phosphatidate phosphatase catalyzes the conversion of phosphatidic acid into diacylglycerol. Last, the enzyme diacylglycerol O-acyltransferase synthesizes triacylglycerol from diacylglycerol and a fatty acyl-CoA.

## Proteins
Glycerol-3-phosphate dehydrogenase [NAD(+)], cytoplasmic (GPD1, Q5EA88)

## Metabolites
Coenzyme A; DG(i-20:0/20:0/0:0); Dihydroxyacetone phosphate; Eicosanoyl-CoA; Glycerol 3-phosphate; Hydrogen Ion; Isoeicosanoyl-CoA; Isoheneicosanoyl-CoA; LysoPA(i-20:0/0:0); NAD; NADH; PA(i-20:0/20:0); Phosphate; TG(i-20:0/20:0/i-21:0); Water

## Reactions among these elements
1. Dihydroxyacetone phosphate + NADH => Glycerol 3-phosphate + NAD; enzyme: Glycerol-3-phosphate dehydrogenase [NAD(+)], cytoplasmic (GPD1)
2. Isoeicosanoyl-CoA + Glycerol 3-phosphate => Coenzyme A + LysoPA(i-20:0/0:0); enzyme: Glycerol-3-phosphate acyltransferase (GNPAT)
3. LysoPA(i-20:0/0:0) + Eicosanoyl-CoA => Coenzyme A + PA(i-20:0/20:0); enzyme: 1-Acyl-sn-glycerol-3-phosphate acyltransferase
4. PA(i-20:0/20:0) + Water => DG(i-20:0/20:0/0:0) + Phosphate; enzyme: Phosphatidate phosphatase
5. DG(i-20:0/20:0/0:0) + Isoheneicosanoyl-CoA => TG(i-20:0/20:0/i-21:0) + Coenzyme A; enzyme: Diacylglycerol O-acyltransferase